lipoxin biosynthesis in Escherichia coli str. K-12 substr. MG1655
Subsystem of results_no_weight_file (opencobra/cobratoolbox), a genome-scale metabolic model of Escherichia coli str. K-12 substr. MG1655. It holds 3 reactions.
The model file names no subsystems; reactions are grouped by the subsystem or pathway that their identifiers have in BiGG, VMH, KEGG or MetaCyc, so a group may be only a fragment of its pathway.

1. Arachidonate 5-lipoxygenase
   O2 + Arachidonate ⇌ H2O + LTA4  (cytosol)

2. Arachidonate 5-lipoxygenase
   O2 + Arachidonate ⇌ H2O + LTA4  (extracellular space)

3. Arachidonate 5-lipoxygenase
   O2 + Arachidonate ⇌ H2O + LTA4  (periplasm)